One subsystem of The Consensus Genome-Scale Metabolic Model of Yeast (hongzhonglu/digital_cell_course), a genome-scale metabolic model of Saccharomyces cerevisiae S288C: 12 reactions and 20 genes.

- H+ + L-glycine + succinyl-CoA => 5-aminolevulinate + CO2 + CoA in the mitochondrion. 5-aminolevulinate synthase (EC 2.3.1.37), encoded by HEM1 [YDR232W]. KEGG R00830; MetaNetX MNXR95695.
- 2 5-aminolevulinate => H+ + 2 H2O + porphobilinogen in the cytoplasm. porphobilinogen synthase (EC 4.2.1.24), encoded by HEM2 [YGL040C]. KEGG R00036; MetaNetX MNXR103095.
- H2O + 4 porphobilinogen => 4 ammonium + preuroporphyrinogen in the cytoplasm. hydroxymethylbilane synthase (EC 2.5.1.61), encoded by HEM3 [YDL205C]. KEGG R00084; MetaNetX MNXR100658.
- preuroporphyrinogen => H2O + uroporphyrinogen III in the cytoplasm. uroporphyrinogen-III synthase (EC 4.2.1.75), encoded by HEM4 [YOR278W]. KEGG R03165; MetaNetX MNXR105139.
- 4 H+ + uroporphyrinogen III => 4 CO2 + coproporphyrinogen III in the cytoplasm. uroporphyrinogen decarboxylase (uroporphyrinogen III) (EC 4.1.1.37), encoded by HEM12 [YDR047W]. KEGG R03197; MetaNetX MNXR105140.
- coproporphyrinogen III + 2 H+ + oxygen => 2 CO2 + 2 H2O + protoporphyrinogen in the cytoplasm. coproporphyrinogen oxidase (O2 required) (EC 1.3.3.3), encoded by HEM13 [YDR044W]. KEGG R03220; MetaNetX MNXR96880.
- 3 oxygen + 2 protoporphyrinogen => 6 H2O + 2 protoporphyrin in the mitochondrion. protoporphyrinogen oxidase (EC 1.3.3.4), encoded by HEM14 [YER014W]. KEGG R03222; MetaNetX MNXR103132.
- iron(2+) + protoporphyrin => ferroheme b + 2 H+ in the mitochondrion. ferrochelatase (EC 4.99.1.1), encoded by HEM15 [YOR176W]. KEGG R00310; MetaNetX MNXR99471.
- farnesyl diphosphate + ferroheme b + H2O => diphosphate + heme o in the mitochondrion. Heme O synthase (EC 2.5.1.-), encoded by COX10 [YPL172C]. PMID 11788607. KEGG R07411; MetaNetX MNXR100596.
- heme o + NADH + oxygen => H2O + heme a + NAD in the mitochondrion. heme O monooxygenase (EC 1.18.1.6), encoded by COX15 [YER141W] or (ARH1 [YDR376W] and YAH1 [YPL252C]). PMID 11788607. MetaNetX MNXR100595.
- NADPH [cytoplasm] + 2 iron(3+) [extracellular] <=> H+ [cytoplasm] + 2 iron(2+) [cytoplasm] + NADP(+) [cytoplasm]. Fe(II):NADP+ oxidoreductase (EC 1.16.1.7), encoded by FRE8 [YLR047C] or FRE2 [YKL220C] or FRE1 [YLR214W] or FRE4 [YNR060W] or FRE7 [YOL152W] or FRE3 [YOR381W] or FRE5 [YOR384W]. KEGG R09541; MetaNetX MNXR112960. added after new annotation (PR #142)
- NADPH [cytoplasm] + 2 iron(3+) [vacuole] <=> H+ [cytoplasm] + 2 iron(2+) [cytoplasm] + NADP(+) [cytoplasm]. Fe(II):NADP+ oxidoreductase (EC 1.16.1.7), encoded by FRE6 [YLL051C]. KEGG R09541; MetaNetX MNXR112960. added after new annotation (PR #142)

Genes: HEM1, HEM13, HEM15, COX15, ARH1, YAH1, COX10, HEM3, HEM2, HEM14, HEM12, HEM4, FRE8, FRE2, FRE1, FRE4, FRE7, FRE3, FRE5, FRE6

Subsystem: Porphyrin and chlorophyll metabolism